# Microbial metabolism in diverse environments - Grimontia kaedaensis (part 2 of 2)
KEGG pathway gkd01120
Organism: Grimontia kaedaensis (Prokaryotes > Bacteria > other Gammaproteobacteria > Grimontia)
Derived from the reference map by orthology, which does not show that the pathway is active here.

[Further reactions]
L-Glutamate <=> L-Glutamine. 2 L-Glutamate + NADP+ <=> L-Glutamine + 2-Oxoglutarate + NADPH + H+ (R00114, EC 1.4.1.13). Catalysed by glutamate synthase (NADPH) large chain: gltB; glutamate synthase (NADPH) small chain: K6Q96_14335, K6Q96_14345.
L-Glutamate <=> 2-Oxoglutarate. L-Glutamate + NAD+ + H2O <=> 2-Oxoglutarate + Ammonia + NADH + H+ (R00243, EC 1.4.1.2). Catalysed by glutamate dehydrogenase: K6Q96_08710.
2-Oxoglutarate <=> Succinyl-CoA. 2-Oxoglutarate + CoA + NAD+ <=> Succinyl-CoA + CO2 + NADH + H+ (R08549, EC 1.2.1.105). Catalysed by 2-oxoglutarate dehydrogenase E1 component: sucA (K6Q96_04965); dihydrolipoyl dehydrogenase: K6Q96_00960, lpdA; 2-oxoglutarate dehydrogenase E2 component (dihydrolipoamide succinyltransferase): odhB (K6Q96_04970).
L-Glutamate <=> 4-Aminobutanoate. L-Glutamate <=> 4-Aminobutanoate + CO2 (R00261, EC 4.1.1.15). Catalysed by glutamate decarboxylase: K6Q96_11540.
4-Aminobutanoate <=> Succinate semialdehyde. 4-Aminobutanoate + 2-Oxoglutarate <=> Succinate semialdehyde + L-Glutamate (R01648, EC 2.6.1.19). Catalysed by 4-aminobutyrate aminotransferase / (S)-3-amino-2-methylpropionate transaminase / 5-aminovalerate transaminase: gabT.
L-Glutamate <=> L-Glutamyl-tRNA(Glu). tRNA(Glu) + L-Glutamate + ATP <=> L-Glutamyl-tRNA(Glu) + Diphosphate + AMP (R05578, EC 6.1.1.17). Catalysed by glutamyl-tRNA synthetase: gltX (K6Q96_03820).
L-Glutamyl-tRNA(Glu) <=> (S)-4-Amino-5-oxopentanoate. L-Glutamyl-tRNA(Glu) + NADPH + H+ <=> (S)-4-Amino-5-oxopentanoate + tRNA(Glu) + NADP+ (R04109, EC 1.2.1.70). Catalysed by glutamyl-tRNA reductase: hemA (K6Q96_12985).
(S)-4-Amino-5-oxopentanoate <=> 5-Aminolevulinate. 5-Aminolevulinate <=> (S)-4-Amino-5-oxopentanoate (R02272, EC 5.4.3.8). Catalysed by glutamate-1-semialdehyde 2,1-aminomutase: hemL (K6Q96_14415).
5-Aminolevulinate <=> Porphobilinogen. 2 5-Aminolevulinate <=> Porphobilinogen + 2 H2O (R00036, EC 4.2.1.24). Catalysed by porphobilinogen synthase: hemB (K6Q96_16460).
Porphobilinogen <=> Hydroxymethylbilane. 4 Porphobilinogen + H2O <=> Hydroxymethylbilane + 4 Ammonia (R00084, EC 2.5.1.61). Catalysed by hydroxymethylbilane synthase: hemC (K6Q96_16420).
Hydroxymethylbilane <=> Uroporphyrinogen III. Hydroxymethylbilane <=> Uroporphyrinogen III + H2O (R03165, EC 4.2.1.75). Catalysed by uroporphyrinogen-III synthase: K6Q96_16425.
Uroporphyrinogen III <=> Precorrin 2. 2 S-Adenosyl-L-methionine + Uroporphyrinogen III <=> 2 S-Adenosyl-L-homocysteine + Precorrin 2 (R03194, EC 2.1.1.107). Catalysed by uroporphyrin-III C-methyltransferase / precorrin-2 dehydrogenase / sirohydrochlorin ferrochelatase: cysG (K6Q96_15180); uroporphyrin-III C-methyltransferase: cobA (K6Q96_05955); uroporphyrin-III C-methyltransferase: K6Q96_16430.
Precorrin 2 <=> Sirohydrochlorin. Precorrin 2 + NAD+ <=> Sirohydrochlorin + NADH + H+ (R03947, EC 1.3.1.76). Catalysed by uroporphyrin-III C-methyltransferase / precorrin-2 dehydrogenase / sirohydrochlorin ferrochelatase: cysG.
Isocitrate <=> Glyoxylate. Isocitrate <=> Succinate + Glyoxylate (R00479, EC 4.1.3.1). Catalysed by isocitrate/methylisocitrate lyase: aceA.
3-Phospho-D-glycerate <=> 3-Phosphonooxypyruvate. 3-Phospho-D-glycerate + NAD+ <=> 3-Phosphonooxypyruvate + NADH + H+ (R01513, EC 1.1.1.95). Catalysed by D-3-phosphoglycerate dehydrogenase / 2-oxoglutarate reductase: serA (K6Q96_02590).
Glycerone phosphate <=> Methylglyoxal. Glycerone phosphate <=> Methylglyoxal + Orthophosphate (R01016, EC 4.2.3.3). Catalysed by methylglyoxal synthase: K6Q96_10595.
D-Ribose 5-phosphate <=> 5-Phospho-alpha-D-ribose 1-diphosphate. ATP + D-Ribose 5-phosphate <=> AMP + 5-Phospho-alpha-D-ribose 1-diphosphate (R01049, EC 2.7.6.1). Catalysed by ribose-phosphate pyrophosphokinase: K6Q96_13000, prs (K6Q96_21710).
Glutaconyl-1-CoA <=> Crotonoyl-CoA. Glutaconyl-1-CoA <=> Crotonoyl-CoA + CO2 (R03028, EC 1.3.8.6, 7.2.4.5). Catalysed by carboxybiotin decarboxylase: K6Q96_02730.
L-Serine <=> O-Acetyl-L-serine. L-Serine + Acetyl-CoA <=> O-Acetyl-L-serine + CoA (R00586, EC 2.3.1.30). Catalysed by serine O-acetyltransferase: cysE (K6Q96_00770).
Hydrogen sulfide + O-Acetyl-L-serine <=> Acetate + L-Cysteine. O-Acetyl-L-serine + Hydrogen sulfide <=> L-Cysteine + Acetate (R00897, EC 2.5.1.47). Catalysed by cysteine synthase: cysK (K6Q96_03745), K6Q96_12515.
L-Serine <=> 5,10-Methylenetetrahydromethanopterin. L-Serine + 5,6,7,8-Tetrahydromethanopterin <=> 5,10-Methylenetetrahydromethanopterin + Glycine + H2O (R09099, EC 2.1.2.1). Catalysed by glycine hydroxymethyltransferase: K6Q96_07365, K6Q96_13380.
2-Phospho-D-glycerate <=> 3-Phospho-D-glycerate (R01518, EC 5.4.2.12). Catalysed by 2,3-bisphosphoglycerate-independent phosphoglycerate mutase: gpmM (K6Q96_00750); 2,3-bisphosphoglycerate-independent phosphoglycerate mutase: apgM (K6Q96_10945).
alpha-D-Glucose 6-phosphate <=> beta-D-Fructose 6-phosphate (R02740, EC 5.3.1.9). Catalysed by glucose-6-phosphate isomerase: pgi.
Homogentisate <=> 4-Maleylacetoacetate. Homogentisate + Oxygen <=> 4-Maleylacetoacetate (R02519, EC 1.13.11.5). Catalysed by homogentisate 1,2-dioxygenase: K6Q96_15705.
4-Maleylacetoacetate <=> 4-Fumarylacetoacetate (R03181, EC 5.2.1.2). Catalysed by maleylacetoacetate isomerase: maiA (K6Q96_15715).
4-Hydroxybenzoate <=> Phenol. 4-Hydroxybenzoate <=> Phenol + CO2 (R01238, EC 4.1.1.61). Catalysed by flavin prenyltransferase: K6Q96_15115.
3,4-Dihydroxybenzoate <=> 3-Carboxy-cis,cis-muconate. 3,4-Dihydroxybenzoate + Oxygen <=> 3-Carboxy-cis,cis-muconate (R01631, EC 1.13.11.3). Catalysed by protocatechuate 3,4-dioxygenase, beta subunit: K6Q96_08030.
3,4-Dihydroxybenzoate <=> 4-Carboxy-2-hydroxymuconate semialdehyde. 3,4-Dihydroxybenzoate + Oxygen <=> 4-Carboxy-2-hydroxymuconate semialdehyde (R01632, EC 1.13.11.8). Catalysed by protocatechuate 4,5-dioxygenase, alpha chain: ligA (K6Q96_09550); protocatechuate 4,5-dioxygenase, beta chain: K6Q96_09545.
Formate <=> CO2. Formate + NAD+ <=> H+ + CO2 + NADH (R00519, EC 1.17.1.9). Catalysed by formate dehydrogenase major subunit: fdhF (K6Q96_18360); formate dehydrogenase iron-sulfur subunit: K6Q96_18355; formate dehydrogenase subunit delta: K6Q96_18365; formate dehydrogenase subunit gamma: K6Q96_18350.
S-(Hydroxymethyl)glutathione <=> S-Formylglutathione. S-(Hydroxymethyl)glutathione + NAD+ <=> S-Formylglutathione + NADH + H+ (R06983, EC 1.1.1.284). Catalysed by S-(hydroxymethyl)glutathione dehydrogenase / alcohol dehydrogenase: K6Q96_13425.
S-Formylglutathione <=> Formate. S-Formylglutathione + H2O <=> Formate + Glutathione (R00527, EC 3.1.2.12). Catalysed by S-formylglutathione hydrolase: fghA (K6Q96_13430).
Methylamine <=> N-Methyl-L-glutamate. Methylamine + L-Glutamate <=> Ammonia + N-Methyl-L-glutamate (R01586, EC 2.1.1.21). Catalysed by methylamine---glutamate N-methyltransferase subunit C: K6Q96_24610.
Coenzyme F420 <=> Reduced coenzyme F420. Coenzyme F420 + Hydrogen <=> Reduced coenzyme F420 (R03025, EC 1.12.98.1). Catalysed by coenzyme F420 hydrogenase subunit beta: K6Q96_04550.
2-Dehydro-3-deoxy-D-gluconate <=> (4S)-4,6-Dihydroxy-2,5-dioxohexanoate. 2-Dehydro-3-deoxy-D-gluconate + NAD+ <=> (4S)-4,6-Dihydroxy-2,5-dioxohexanoate + NADH + H+ (R01542, EC 1.1.1.127). Catalysed by 2-dehydro-3-deoxy-D-gluconate 5-dehydrogenase: K6Q96_21590.
L-Aspartate 4-semialdehyde <=> (2S,4S)-4-Hydroxy-2,3,4,5-tetrahydrodipicolinate. L-Aspartate 4-semialdehyde + Pyruvate <=> (2S,4S)-4-Hydroxy-2,3,4,5-tetrahydrodipicolinate + H2O (R10147, EC 4.3.3.7). Catalysed by 4-hydroxy-tetrahydrodipicolinate synthase: dapA (K6Q96_03645).
5-Hydroxyectoine <=> (2S,3S)-2-Acetamido-3-hydroxy-4-aminobutyrate. 5-Hydroxyectoine + H2O <=> (2S,3S)-2-Acetamido-3-hydroxy-4-aminobutyrate (R13638, EC 3.5.4.44). Catalysed by ectoine hydrolase: doeA.
(2S,3S)-2-Acetamido-3-hydroxy-4-aminobutyrate <=> 4-Amino-L-allothreonine. (2S,3S)-2-Acetamido-3-hydroxy-4-aminobutyrate + H2O <=> 4-Amino-L-allothreonine + Acetate (R13639, EC 3.5.1.125). Catalysed by N2-acetyl-L-2,4-diaminobutanoate deacetylase: doeB.
2-Hydroxy-5-carboxymethylmuconate semialdehyde <=> 5-Carboxymethyl-2-hydroxymuconate. 2-Hydroxy-5-carboxymethylmuconate semialdehyde + NADP+ + H2O <=> 5-Carboxymethyl-2-hydroxymuconate + NADPH + H+ (R04419, EC 1.1.1.312). Catalysed by 2-hydroxy-4-carboxymuconate semialdehyde hemiacetal dehydrogenase: K6Q96_09540.
3-Hydroxypimeloyl-CoA <=> 3-Oxopimeloyl-CoA. 3-Hydroxypimeloyl-CoA + NAD+ <=> 3-Oxopimeloyl-CoA + NADH + H+ (R05305, EC 1.1.1.35). Catalysed by 3-hydroxyacyl-CoA dehydrogenase / enoyl-CoA hydratase / 3-hydroxybutyryl-CoA epimerase: fadJ; 3-hydroxyacyl-CoA dehydrogenase / enoyl-CoA hydratase / 3-hydroxybutyryl-CoA epimerase / enoyl-CoA isomerase: fadB; 3-hydroxyacyl-CoA dehydrogenase: K6Q96_19050.
3-Oxopimeloyl-CoA <=> Glutaryl-CoA. 3-Oxopimeloyl-CoA + CoA <=> Glutaryl-CoA + Acetyl-CoA (R05586, EC 2.3.1.16). Catalysed by acetyl-CoA acyltransferase: fadA, fadI.
Xanthine <=> Urate. Xanthine + NAD+ + H2O <=> Urate + NADH + H+ (R02103, EC 1.17.1.4). Catalysed by xanthine dehydrogenase small subunit: xdhA (K6Q96_20080); xanthine dehydrogenase large subunit: xdhB (K6Q96_20075).
5-Hydroxyisourate <=> 5-Hydroxy-2-oxo-4-ureido-2,5-dihydro-1H-imidazole-5-carboxylate. 5-Hydroxyisourate + H2O <=> 5-Hydroxy-2-oxo-4-ureido-2,5-dihydro-1H-imidazole-5-carboxylate (R06601, EC 3.5.2.17). Catalysed by 5-hydroxyisourate hydrolase: uraH (K6Q96_10340), uraH (K6Q96_20200).
(S)-Allantoin <=> Allantoate. (S)-Allantoin + H2O <=> Allantoate (R02425, EC 3.5.2.5). Catalysed by allantoinase: puuE (K6Q96_20205).
Allantoate <=> (S)-Ureidoglycolate + Urea. Allantoate + H2O <=> (S)-Ureidoglycolate + Urea (R02422, EC 3.5.3.4). Catalysed by allantoicase: alc (K6Q96_20215).
Urea <=> HCO3- + Ammonia. Urea + 2 H2O <=> HCO3- + 2 Ammonia (R13420, EC 3.5.1.5). Catalysed by urease subunit alpha: ureC (K6Q96_21070); urease subunit beta: K6Q96_21075; urease subunit gamma: ureA (K6Q96_21080).
Ammonia <=> L-Glutamine. ATP + L-Glutamate + Ammonia <=> ADP + Orthophosphate + L-Glutamine (R00253, EC 6.3.1.2). Catalysed by glutamine synthetase: K6Q96_05230, K6Q96_05240, K6Q96_07730, glnA (K6Q96_16255).
Allantoate <=> (S)-Ureidoglycine. Allantoate + H2O <=> (S)-Ureidoglycine + Ammonia + CO2 (R02423, EC 3.5.3.9). Catalysed by allantoate deiminase: K6Q96_23730.
Acrylic acid <=> Acrylamide. Acrylic acid + Ammonia <=> Acrylamide + H2O (R05551, EC 3.5.1.4). Catalysed by amidase: K6Q96_09630.
3'-Phosphoadenylyl sulfate <=> Adenylyl sulfate. 3'-Phosphoadenylyl sulfate + H2O <=> Adenylyl sulfate + Orthophosphate (R00508, EC 3.1.3.7). Catalysed by 3'(2'), 5'-bisphosphate nucleotidase: cysQ (K6Q96_16135).
O-Succinyl-L-homoserine + Hydrogen sulfide <=> L-Homocysteine + Succinate (R01288, EC 2.5.1.48). Catalysed by cystathionine gamma-synthase: K6Q96_00910.
Hydrogen sulfide <=> Sulfur. Hydrogen sulfide + NAD+ <=> Sulfur + NADH + H+ (R10419, EC 1.8.1.18). Catalysed by CoA-dependent NAD(P)H sulfur oxidoreductase: K6Q96_07915.
Hydrogen sulfide <=> Sulfur. Hydrogen sulfide + NADP+ <=> Sulfur + NADPH + H+ (R10438, EC 1.8.1.18). Catalysed by CoA-dependent NAD(P)H sulfur oxidoreductase: K6Q96_07915.
Thiosulfate <=> Sulfite. Thiosulfate + Cyanide ion <=> Sulfite + Thiocyanate (R01931, EC 2.8.1.1). Catalysed by thiosulfate/3-mercaptopyruvate sulfurtransferase: K6Q96_20815; thiosulfate sulfurtransferase: glpE (K6Q96_00420); thiosulfate sulfurtransferase: K6Q96_17085.
2-Dehydro-3-deoxy-L-galactonate <=> (4S)-4,6-Dihydroxy-2,5-dioxohexanoate. 2-Dehydro-3-deoxy-L-galactonate + NAD+ <=> (4S)-4,6-Dihydroxy-2,5-dioxohexanoate + NADH + H+ (R11035, EC 1.1.1.389). Catalysed by 2-dehydro-3-deoxy-L-galactonate 5-dehydrogenase: K6Q96_21585.
Parapyruvate <=> Pyruvate. Parapyruvate <=> 2 Pyruvate (R00008, EC 4.1.3.17). Catalysed by 4-hydroxy-4-methyl-2-oxoglutarate aldolase: K6Q96_09560.
D-Glucose 1-phosphate <=> UDP-glucose. UTP + D-Glucose 1-phosphate <=> Diphosphate + UDP-glucose (R00289, EC 2.7.7.9). Catalysed by UTP--glucose-1-phosphate uridylyltransferase: galU (K6Q96_01465).
UDP-glucose <=> UDP-glucuronate. UDP-glucose + H2O + 2 NAD+ <=> UDP-glucuronate + 2 NADH + 2 H+ (R00286, EC 1.1.1.22). Catalysed by UDPglucose 6-dehydrogenase: K6Q96_04590.
4-Carboxy-4-hydroxy-2-oxoadipate <=> Pyruvate + Oxaloacetate. 4-Carboxy-4-hydroxy-2-oxoadipate <=> Oxaloacetate + Pyruvate (R00350, EC 4.1.3.17). Catalysed by 4-hydroxy-4-methyl-2-oxoglutarate aldolase: K6Q96_09560.
O-Phospho-L-serine <=> L-Serine. O-Phospho-L-serine + H2O <=> L-Serine + Orthophosphate (R00582, EC 3.1.3.3). Catalysed by phosphoserine phosphatase: serB (K6Q96_13850).
Ethanol <=> Acetaldehyde. Ethanol + NAD+ <=> Acetaldehyde + NADH + H+ (R00754, EC 1.1.1.1). Catalysed by S-(hydroxymethyl)glutathione dehydrogenase / alcohol dehydrogenase: K6Q96_13425; acetaldehyde dehydrogenase / alcohol dehydrogenase: adhE; alcohol dehydrogenase: yiaY (K6Q96_19765).
D-Fructose 1-phosphate <=> Glycerone phosphate. D-Fructose 1-phosphate <=> Glycerone phosphate + D-Glyceraldehyde (R02568, EC 4.1.2.13). Catalysed by fructose-bisphosphate aldolase, class II: fbaA, K6Q96_05995, fba.
alpha-D-Glucose <=> beta-D-Glucose (R01602, EC 5.1.3.3). Catalysed by aldose 1-epimerase: galM (K6Q96_23940).
D-Glucono-1,5-lactone <=> D-Gluconic acid. D-Glucono-1,5-lactone + H2O <=> D-Gluconic acid (R01519, EC 3.1.1.17). Catalysed by gluconolactonase: K6Q96_05760, K6Q96_08305.
D-Glucose 1-phosphate <=> alpha-D-Glucose 6-phosphate (R00959, EC 5.4.2.2). Catalysed by phosphoglucomutase: pgm (K6Q96_04925).
Butanal <=> Butanoyl-CoA. Butanal + CoA + NAD+ <=> Butanoyl-CoA + NADH + H+ (R01172, EC 1.2.1.10). Catalysed by acetaldehyde dehydrogenase / alcohol dehydrogenase: adhE.
Butanoyl-CoA <=> Crotonoyl-CoA. Butanoyl-CoA + NAD+ <=> Crotonoyl-CoA + NADH + H+ (R01171, EC 1.3.1.44). Catalysed by enoyl-[acyl-carrier protein] reductase / trans-2-enoyl-CoA reductase (NAD+): K6Q96_10600, K6Q96_11325.
myo-Inositol <=> 2,4,6/3,5-Pentahydroxycyclohexanone. myo-Inositol + NAD+ <=> 2,4,6/3,5-Pentahydroxycyclohexanone + NADH + H+ (R01183, EC 1.1.1.18). Catalysed by myo-inositol 2-dehydrogenase / D-chiro-inositol 1-dehydrogenase: iolG (K6Q96_06090).
2,4,6/3,5-Pentahydroxycyclohexanone <=> 3D-3,5/4-Trihydroxycyclohexane-1,2-dione. 2,4,6/3,5-Pentahydroxycyclohexanone <=> 3D-3,5/4-Trihydroxycyclohexane-1,2-dione + H2O (R02782, EC 4.2.1.44). Catalysed by inosose dehydratase: K6Q96_06020, iolE (K6Q96_06145).
3D-3,5/4-Trihydroxycyclohexane-1,2-dione <=> 5-Deoxy-D-glucuronate. 3D-3,5/4-Trihydroxycyclohexane-1,2-dione + H2O <=> 5-Deoxy-D-glucuronate (R08603, EC 3.7.1.22). Catalysed by 3D-(3,5/4)-trihydroxycyclohexane-1,2-dione acylhydrolase (decyclizing): iolD (K6Q96_06015).
5-Deoxy-D-glucuronate <=> 2-Deoxy-5-keto-D-gluconic acid (R08503, EC 5.3.1.30). Catalysed by 5-deoxy-glucuronate isomerase: K6Q96_06000, iolB (K6Q96_06085).
2-Deoxy-5-keto-D-gluconic acid <=> 2-Deoxy-5-keto-D-gluconic acid 6-phosphate. 2-Deoxy-5-keto-D-gluconic acid + ATP <=> 2-Deoxy-5-keto-D-gluconic acid 6-phosphate + ADP (R05661, EC 2.7.1.92). Catalysed by 5-dehydro-2-deoxygluconokinase: iolC (K6Q96_06005), iolC (K6Q96_06140).
Benzoyl phosphate <=> Benzoate. Benzoyl phosphate + H2O <=> Benzoate + Orthophosphate (R01421, EC 3.6.1.7). Catalysed by acylphosphatase: yccX (K6Q96_10460).
Pyridoxamine <=> Pyridoxal. Pyridoxamine + H2O + Oxygen <=> Pyridoxal + Ammonia + Hydrogen peroxide (R01710, EC 1.4.3.5). Catalysed by pyridoxamine 5'-phosphate oxidase: pdxH (K6Q96_24720).
Pyridoxine <=> Pyridoxal. Pyridoxine + Oxygen <=> Pyridoxal + Hydrogen peroxide (R01711, EC 1.4.3.5). Catalysed by pyridoxamine 5'-phosphate oxidase: pdxH.
L-Homoserine <=> O-Phospho-L-homoserine. ATP + L-Homoserine <=> ADP + O-Phospho-L-homoserine (R01771, EC 2.7.1.39). Catalysed by homoserine kinase: thrB (K6Q96_14285).
O-Phospho-L-homoserine <=> L-Threonine. O-Phospho-L-homoserine + H2O <=> L-Threonine + Orthophosphate (R01466, EC 4.2.3.1). Catalysed by threonine synthase: thrC (K6Q96_14280).
L-Threonine <=> Glycine. L-Threonine <=> Glycine + Acetaldehyde (R00751, EC 4.1.2.48). Catalysed by threonine aldolase: ltaE (K6Q96_11150).
L-Homoserine <=> L-Aspartate 4-semialdehyde. L-Homoserine + NAD+ <=> L-Aspartate 4-semialdehyde + NADH + H+ (R01773, EC 1.1.1.3). Catalysed by bifunctional aspartokinase / homoserine dehydrogenase 1: thrA; bifunctional aspartokinase / homoserine dehydrogenase 2: K6Q96_00915.
L-Homoserine <=> L-Aspartate 4-semialdehyde. L-Homoserine + NADP+ <=> L-Aspartate 4-semialdehyde + NADPH + H+ (R01775, EC 1.1.1.3). Catalysed by bifunctional aspartokinase / homoserine dehydrogenase 1: thrA; bifunctional aspartokinase / homoserine dehydrogenase 2: K6Q96_00915.
L-Homoserine <=> O-Succinyl-L-homoserine. Succinyl-CoA + L-Homoserine <=> CoA + O-Succinyl-L-homoserine (R01777, EC 2.3.1.46). Catalysed by homoserine O-succinyltransferase/O-acetyltransferase: metA (K6Q96_01430).
Trimethylamine N-oxide <=> Trimethylamine. Trimethylamine + 2 Ferricytochrome c + H2O <=> Trimethylamine N-oxide + 2 Ferrocytochrome c + 2 H+ (R02560, EC 1.7.2.3). Catalysed by trimethylamine-N-oxide reductase (cytochrome c): torA (K6Q96_07645), torA (K6Q96_24585).
epsilon-Caprolactone <=> 6-Hydroxyhexanoic acid. epsilon-Caprolactone + H2O <=> 6-Hydroxyhexanoic acid (R03751, EC 3.1.1.17). Catalysed by gluconolactonase: K6Q96_05760, K6Q96_08305.
N-Succinyl-LL-2,6-diaminoheptanedioate <=> LL-2,6-Diaminoheptanedioate. N-Succinyl-LL-2,6-diaminoheptanedioate + H2O <=> Succinate + LL-2,6-Diaminoheptanedioate (R02734, EC 3.5.1.18). Catalysed by succinyl-diaminopimelate desuccinylase: dapE (K6Q96_03670).
LL-2,6-Diaminoheptanedioate <=> meso-2,6-Diaminoheptanedioate (R02735, EC 5.1.1.7). Catalysed by diaminopimelate epimerase: dapF (K6Q96_16395).
meso-2,6-Diaminoheptanedioate <=> L-Lysine. meso-2,6-Diaminoheptanedioate <=> L-Lysine + CO2 (R00451, EC 4.1.1.20). Catalysed by diaminopimelate decarboxylase: K6Q96_10695, lysA (K6Q96_16400).
2-Carboxy-2,5-dihydro-5-oxofuran-2-acetate <=> 2-Oxo-2,3-dihydrofuran-5-acetate. 2-Carboxy-2,5-dihydro-5-oxofuran-2-acetate <=> 2-Oxo-2,3-dihydrofuran-5-acetate + CO2 (R03470, EC 4.1.1.44). Catalysed by 3-oxoadipate enol-lactonase / 4-carboxymuconolactone decarboxylase: K6Q96_19630.
7-Methyl-3-oxo-6-octenoyl-CoA <=> 5-Methylhex-4-enoyl-CoA + Acetyl-CoA. 7-Methyl-3-oxo-6-octenoyl-CoA + CoA <=> 5-Methylhex-4-enoyl-CoA + Acetyl-CoA (R08091, EC 2.3.1.16). Catalysed by acetyl-CoA acyltransferase: fadA, fadI.
(2E)-5-Methylhexa-2,4-dienoyl-CoA <=> 3-Hydroxy-5-methylhex-4-enoyl-CoA. (2E)-5-Methylhexa-2,4-dienoyl-CoA + H2O <=> 3-Hydroxy-5-methylhex-4-enoyl-CoA (R08093, EC 4.2.1.17). Catalysed by 3-hydroxyacyl-CoA dehydrogenase / enoyl-CoA hydratase / 3-hydroxybutyryl-CoA epimerase: fadJ; 3-hydroxyacyl-CoA dehydrogenase / enoyl-CoA hydratase / 3-hydroxybutyryl-CoA epimerase / enoyl-CoA isomerase: fadB.
3-Hydroxy-5-methylhex-4-enoyl-CoA <=> 5-Methyl-3-oxo-4-hexenoyl-CoA. 3-Hydroxy-5-methylhex-4-enoyl-CoA + NAD+ <=> 5-Methyl-3-oxo-4-hexenoyl-CoA + NADH + H+ (R08094, EC 1.1.1.35). Catalysed by 3-hydroxyacyl-CoA dehydrogenase / enoyl-CoA hydratase / 3-hydroxybutyryl-CoA epimerase: fadJ; 3-hydroxyacyl-CoA dehydrogenase / enoyl-CoA hydratase / 3-hydroxybutyryl-CoA epimerase / enoyl-CoA isomerase: fadB.
5-Methyl-3-oxo-4-hexenoyl-CoA <=> 3-Methylcrotonyl-CoA. 5-Methyl-3-oxo-4-hexenoyl-CoA + CoA <=> 3-Methylcrotonyl-CoA + Acetyl-CoA (R08095, EC 2.3.1.16). Catalysed by acetyl-CoA acyltransferase: fadA, fadI.
O-Phospho-L-serine <=> 3-Phosphonooxypyruvate. O-Phospho-L-serine + 2-Oxoglutarate <=> 3-Phosphonooxypyruvate + L-Glutamate (R04173, EC 2.6.1.52). Catalysed by phosphoserine aminotransferase: serC (K6Q96_11480).
2,3,4,5-Tetrahydrodipicolinate <=> (2S,4S)-4-Hydroxy-2,3,4,5-tetrahydrodipicolinate. 2,3,4,5-Tetrahydrodipicolinate + NAD+ + H2O <=> (2S,4S)-4-Hydroxy-2,3,4,5-tetrahydrodipicolinate + NADH + H+ (R04198, EC 1.17.1.8). Catalysed by 4-hydroxy-tetrahydrodipicolinate reductase: dapB (K6Q96_14070).
2,3,4,5-Tetrahydrodipicolinate <=> (2S,4S)-4-Hydroxy-2,3,4,5-tetrahydrodipicolinate. 2,3,4,5-Tetrahydrodipicolinate + NADP+ + H2O <=> (2S,4S)-4-Hydroxy-2,3,4,5-tetrahydrodipicolinate + NADPH + H+ (R04199, EC 1.17.1.8). Catalysed by 4-hydroxy-tetrahydrodipicolinate reductase: dapB.
2-Hydroxy-2-hydropyrone-4,6-dicarboxylate <=> 2-Pyrone-4,6-dicarboxylate. 2-Hydroxy-2-hydropyrone-4,6-dicarboxylate + NAD+ <=> 2-Pyrone-4,6-dicarboxylate + NADH + H+ (R04278, EC 1.1.1.312). Catalysed by 2-hydroxy-4-carboxymuconate semialdehyde hemiacetal dehydrogenase: K6Q96_09540.
2-Pyrone-4,6-dicarboxylate <=> (1E)-4-Oxobut-1-ene-1,2,4-tricarboxylate. 2-Pyrone-4,6-dicarboxylate + H2O <=> (1E)-4-Oxobut-1-ene-1,2,4-tricarboxylate (R04277, EC 3.1.1.57). Catalysed by 2-pyrone-4,6-dicarboxylate lactonase: K6Q96_09565.
2-Hydroxy-2-hydropyrone-4,6-dicarboxylate <=> 2-Pyrone-4,6-dicarboxylate. 2-Hydroxy-2-hydropyrone-4,6-dicarboxylate + NADP+ <=> 2-Pyrone-4,6-dicarboxylate + NADPH + H+ (R04279, EC 1.1.1.312). Catalysed by 2-hydroxy-4-carboxymuconate semialdehyde hemiacetal dehydrogenase: K6Q96_09540.
2,3,4,5-Tetrahydrodipicolinate <=> N-Succinyl-2-L-amino-6-oxoheptanedioate. Succinyl-CoA + 2,3,4,5-Tetrahydrodipicolinate + H2O <=> CoA + N-Succinyl-2-L-amino-6-oxoheptanedioate (R04365, EC 2.3.1.117). Catalysed by 2,3,4,5-tetrahydropyridine-2,6-dicarboxylate N-succinyltransferase: dapD (K6Q96_03125).
N-Succinyl-LL-2,6-diaminoheptanedioate <=> N-Succinyl-2-L-amino-6-oxoheptanedioate. N-Succinyl-LL-2,6-diaminoheptanedioate + 2-Oxoglutarate <=> N-Succinyl-2-L-amino-6-oxoheptanedioate + L-Glutamate (R04475, EC 2.6.1.17). Catalysed by acetylornithine/N-succinyldiaminopimelate aminotransferase: K6Q96_01065.
4-Carboxy-4-hydroxy-2-oxoadipate <=> (1E,3E)-4-Hydroxybuta-1,3-diene-1,2,4-tricarboxylate. 4-Carboxy-4-hydroxy-2-oxoadipate <=> (1E)-4-Oxobut-1-ene-1,2,4-tricarboxylate + H2O (R04478, EC 4.2.1.83). Catalysed by 4-oxalmesaconate hydratase: K6Q96_09555.
(1E,3E)-4-Hydroxybuta-1,3-diene-1,2,4-tricarboxylate <=> (1E)-4-Oxobut-1-ene-1,2,4-tricarboxylate. (1E)-4-Oxobut-1-ene-1,2,4-tricarboxylate <=> (1E,3E)-4-Hydroxybuta-1,3-diene-1,2,4-tricarboxylate (R07839, EC 5.3.2.8). Catalysed by 4-oxalomesaconate tautomerase: K6Q96_09570.
Ethanol <=> Acetaldehyde. Ethanol + 2 Ferricytochrome c <=> 2 Ferrocytochrome c + Acetaldehyde + 2 H+ (R05198, EC 1.1.2.8). Catalysed by alcohol dehydrogenase (cytochrome c): K6Q96_15325.
2-Chloroethanol <=> Chloroacetaldehyde. 2-Chloroethanol + 2 Ferricytochrome c <=> Chloroacetaldehyde + 2 Ferrocytochrome c + 2 H+ (R05285, EC 1.1.2.8). Catalysed by alcohol dehydrogenase (cytochrome c): K6Q96_15325.
trans-3-Chloro-2-propene-1-ol <=> trans-3-Chloroallyl aldehyde. trans-3-Chloro-2-propene-1-ol + NAD+ <=> trans-3-Chloroallyl aldehyde + NADH + H+ (R05233, EC 1.1.1.1). Catalysed by S-(hydroxymethyl)glutathione dehydrogenase / alcohol dehydrogenase: K6Q96_13425; acetaldehyde dehydrogenase / alcohol dehydrogenase: adhE; alcohol dehydrogenase: yiaY.
cis-3-Chloro-2-propene-1-ol <=> cis-3-Chloroallyl aldehyde. cis-3-Chloro-2-propene-1-ol + NAD+ <=> cis-3-Chloroallyl aldehyde + NADH + H+ (R05234, EC 1.1.1.1). Catalysed by S-(hydroxymethyl)glutathione dehydrogenase / alcohol dehydrogenase: K6Q96_13425; acetaldehyde dehydrogenase / alcohol dehydrogenase: adhE; alcohol dehydrogenase: yiaY.
Benzoylacetyl-CoA <=> Benzoyl-CoA. Benzoylacetyl-CoA + CoA <=> Benzoyl-CoA + Acetyl-CoA (R05506, EC 2.3.1.16). Catalysed by acetyl-CoA acyltransferase: fadA, fadI.
3-(3-Hydroxyphenyl)propanoic acid <=> 3-(2,3-Dihydroxyphenyl)propanoate. 3-(3-Hydroxyphenyl)propanoic acid + Oxygen + NADH + H+ <=> 3-(2,3-Dihydroxyphenyl)propanoate + H2O + NAD+ (R06786, EC 1.14.13.127). Catalysed by 3-(3-hydroxy-phenyl)propionate hydroxylase: K6Q96_19235.
Urea-1-carboxylate <=> CO2. Urea-1-carboxylate + H2O <=> 2 CO2 + 2 Ammonia (R00005, EC 3.5.1.54). Catalysed by allophanate hydrolase: atzF (K6Q96_19820).
1-Hydroxymethylnaphthalene <=> 1-Naphthaldehyde. 1-Hydroxymethylnaphthalene + NAD+ <=> 1-Naphthaldehyde + NADH + H+ (R06917, EC 1.1.1.1). Catalysed by S-(hydroxymethyl)glutathione dehydrogenase / alcohol dehydrogenase: K6Q96_13425; acetaldehyde dehydrogenase / alcohol dehydrogenase: adhE; alcohol dehydrogenase: yiaY.
(2-Naphthyl)methanol <=> 2-Naphthaldehyde. (2-Naphthyl)methanol + NAD+ <=> 2-Naphthaldehyde + NADH + H+ (R06927, EC 1.1.1.1). Catalysed by S-(hydroxymethyl)glutathione dehydrogenase / alcohol dehydrogenase: K6Q96_13425; acetaldehyde dehydrogenase / alcohol dehydrogenase: adhE; alcohol dehydrogenase: yiaY.
2-Phenylacetamide <=> Phenylacetic acid. 2-Phenylacetamide + H2O <=> Phenylacetic acid + Ammonia (R02540, EC 3.5.1.4). Catalysed by amidase: K6Q96_09630.
Phenylacetonitrile <=> Phenylacetic acid. Phenylacetonitrile + 2 H2O <=> Phenylacetic acid + Ammonia (R07855, EC 3.5.5.1). Catalysed by nitrilase: K6Q96_19035.
3-Hydroxy-5-oxohexanoate <=> 3-Hydroxy-5-oxohexanoyl-CoA. 3-Hydroxy-5-oxohexanoate + Acetyl-CoA <=> 3-Hydroxy-5-oxohexanoyl-CoA + Acetate (R07832, EC 2.8.3.8). Catalysed by acetate CoA/acetoacetate CoA-transferase alpha subunit: K6Q96_17355; acetate CoA/acetoacetate CoA-transferase beta subunit: K6Q96_17360.
Benzonitrile <=> Benzoate. Benzonitrile + 2 H2O <=> Benzoate + Ammonia (R05591, EC 3.5.5.1). Catalysed by nitrilase: K6Q96_19035.
Benzamide <=> Benzoate. Benzamide + H2O <=> Benzoate + Ammonia (R05590, EC 3.5.1.4). Catalysed by amidase: K6Q96_09630.
3-O-Methylgallate <=> 2-Pyrone-4,6-dicarboxylate. 3-O-Methylgallate + Oxygen <=> 2-Pyrone-4,6-dicarboxylate + Methanol (R04280, EC 1.13.11.8). Catalysed by protocatechuate 4,5-dioxygenase, alpha chain: ligA; protocatechuate 4,5-dioxygenase, beta chain: K6Q96_09545.
Gallate <=> (1E)-4-Oxobut-1-ene-1,2,4-tricarboxylate. Gallate + Oxygen <=> (1E)-4-Oxobut-1-ene-1,2,4-tricarboxylate (R09565, EC 1.13.11.8). Catalysed by protocatechuate 4,5-dioxygenase, alpha chain: ligA; protocatechuate 4,5-dioxygenase, beta chain: K6Q96_09545.
3-O-Methylgallate <=> 4-Carboxy-2-hydroxy-6-methoxy-6-oxohexa-2,4-dienoate. 3-O-Methylgallate + Oxygen <=> 4-Carboxy-2-hydroxy-6-methoxy-6-oxohexa-2,4-dienoate (R09272, EC 1.13.11.8). Catalysed by protocatechuate 4,5-dioxygenase, alpha chain: ligA; protocatechuate 4,5-dioxygenase, beta chain: K6Q96_09545.
(R)-Lactate <=> Methylglyoxal. (R)-Lactate <=> Methylglyoxal + H2O (R09796, EC 4.2.1.130). Catalysed by D-lactate dehydratase / protein deglycase: hchA (K6Q96_10705).
1D-chiro-Inositol <=> 1-Keto-D-chiro-inositol. 1D-chiro-Inositol + NAD+ <=> 1-Keto-D-chiro-inositol + NADH + H+ (R09951, EC 1.1.1.369). Catalysed by myo-inositol 2-dehydrogenase / D-chiro-inositol 1-dehydrogenase: iolG.
3,24-Dioxocholest-4-en-26-oyl-CoA <=> 3-Oxochol-4-en-24-oyl-CoA. 3,24-Dioxocholest-4-en-26-oyl-CoA + CoA <=> 3-Oxochol-4-en-24-oyl-CoA + Propanoyl-CoA (R13467, EC 2.3.1.16). Catalysed by acetyl-CoA acyltransferase: fadA, fadI.
3,22-Dioxochol-4-en-24-oyl-CoA <=> 3-Oxopregnene-20-carboxyl-CoA. 3,22-Dioxochol-4-en-24-oyl-CoA + CoA <=> 3-Oxopregnene-20-carboxyl-CoA + Acetyl-CoA (R13471, EC 2.3.1.16). Catalysed by acetyl-CoA acyltransferase: fadA, fadI.
3-[(3aS,4S,5R,7aS)-5-Hydroxy-7a-methyl-1-oxooctahydro-1H-inden-4-yl]-3-oxopropanoyl-CoA <=> (3aS,4S,5R,7aS)-5-Hydroxy-7a-methyl-1-oxooctahydro-1H-indene-4-carboxyl-CoA + Acetyl-CoA. 3-[(3aS,4S,5R,7aS)-5-Hydroxy-7a-methyl-1-oxooctahydro-1H-inden-4-yl]-3-oxopropanoyl-CoA + CoA <=> (3aS,4S,5R,7aS)-5-Hydroxy-7a-methyl-1-oxooctahydro-1H-indene-4-carboxyl-CoA + Acetyl-CoA (R13479, EC 2.3.1.16). Catalysed by acetyl-CoA acyltransferase: fadA, fadI.
9-Carboxy-6-methyl-3,7-dioxononanoyl-CoA <=> 7-Carboxy-4-methyl-5-oxoheptanoyl-CoA. 9-Carboxy-6-methyl-3,7-dioxononanoyl-CoA + CoA <=> 7-Carboxy-4-methyl-5-oxoheptanoyl-CoA + Acetyl-CoA (R13483, EC 2.3.1.16). Catalysed by acetyl-CoA acyltransferase: fadA, fadI.
Guanidine <=> Carboxyguanidine. ATP + Guanidine + HCO3- <=> ADP + Orthophosphate + Carboxyguanidine (R13626, EC 6.3.4.26). Catalysed by urea/guanidine carboxylase: uca (K6Q96_19815).
Carboxyguanidine <=> Urea-1-carboxylate. Carboxyguanidine + H2O <=> Urea-1-carboxylate + Ammonia (R13628, EC 3.5.1.140). Catalysed by carboxyguanidine deiminase: K6Q96_19805; carboxyguanidine deiminase: K6Q96_19810.

[Other genes on the map]
torC (K6Q96_07650): pentaheme c-type cytochrome TorC [K03532]
torC (K6Q96_24590): pentaheme c-type cytochrome TorC [K03532]
torD (K6Q96_07640): molecular chaperone TorD [K03533]
fdx (K6Q96_13525): ISC system 2Fe-2S type ferredoxin [K04755]

[Modules complete in this genome]
Ectoine biosynthesis, aspartate => ectoine (M00033)
Pentose phosphate pathway (Pentose phosphate cycle) (M00004)
Pentose phosphate pathway, oxidative phase, glucose-6P => ribulose-5P (M00006)
Pentose phosphate pathway, non-oxidative phase, fructose-6P => ribose-5P (M00007)
Assimilatory sulfate reduction, sulfate => H2S (M00176)
Phosphate acetyltransferase-acetate kinase pathway, acetyl-CoA => acetate (M00579)
CAM (Crassulacean acid metabolism), dark (M00168)
Reductive pentose phosphate cycle (Calvin cycle) (M00165)
Ectoine degradation, ectoine => aspartate (M00919)
Dimethylsulfoniopropionate (DMSP) degradation, cleavage pathway, DMSP => acetyl-CoA (M00991)
Methylcitrate cycle (M00982)
Sulfur reduction, sulfur => sulfide (M00986)

[Related pathways]
Glycolysis / Gluconeogenesis; Citrate cycle (TCA cycle); Pentose phosphate pathway; Fructose and mannose metabolism; Ascorbate and aldarate metabolism; Purine metabolism; Glycine, serine and threonine metabolism; Lysine biosynthesis; Lysine degradation; Tyrosine metabolism; Phenylalanine metabolism; Benzoate degradation; Phosphonate and phosphinate metabolism; Inositol phosphate metabolism; Pyruvate metabolism; Polycyclic aromatic hydrocarbon degradation; Chloroalkane and chloroalkene degradation; Naphthalene degradation; Aminobenzoate degradation; Glyoxylate and dicarboxylate metabolism; Styrene degradation; Methane metabolism; Carbon fixation by Calvin cycle; Other carbon fixation pathways; Vitamin B6 metabolism; Nicotinate and nicotinamide metabolism; Atrazine degradation; Pinene, camphor and geraniol degradation; Nitrogen metabolism; Sulfur metabolism; Caprolactam degradation
